Arnold2014_fum2_Cold_Loopless_tpt1 (HAHerrmann/FluxSamplingCol0Fum2): gluconeogenesis
Organism: Arabidopsis thaliana
3 reactions and 11 genes.

1. Mal dehydrogenase (MalDH1_c), EC 1.1.1.37
   NAD+ + Malate <=> NADH + Oxaloacetate  (cytosol)
   Genes: c-NAD-MDH2 or c-NAD-MDH3 or PMDH1 or PMDH2

2. PEP carboxylase (PEPC1_c), EC 4.1.1.49
   ATP + Oxaloacetate => CO2, carbon dioxide + Phosphoenolpyruvate + ADP  (cytosol)
   Genes: PCK2 or PCK1 Closed in the default model.

3. PEP carboxylase (PEPC2_c), EC 4.1.1.31
   Orthophosphate + Oxaloacetate <=> Bicarbonate + Phosphoenolpyruvate  (cytosol)
   Genes: 4*(PPC1 or PPC2 or PPC3 or PPC4)